One subsystem of 2702.473 (emmamglass/bacterialvaginosis_interactions), a genome-scale metabolic model of Gardnerella vaginalis: 65 reactions.
The model file names no subsystems; reactions are grouped by the subsystem or pathway that their identifiers have in BiGG, VMH, KEGG or MetaCyc, so a group may be only a fragment of its pathway.

reaction | equation | compartment | EC | gene rule | PMID
dAMP transport via diffusion (extracellular to periplasm) | dAMP [extracellular] <-> dAMP [cytosol] | several | - | - | -
Intracellular_FADH2_transport | FADH2 [extracellular] <-> FADH2 [cytosol] | several | - | - | -
UDP-N-acetyl-D-glucosamine transport via diffusion (extracellular to periplasm) | UDP-N-acetylglucosamine [extracellular] <-> UDP-N-acetylglucosamine [cytosol] | several | - | - | -
Dipeptide transport (ala-his) | L-ala-L-his [extracellular] <-> L-ala-L-his [cytosol] | several | - | - | -
L-Prolinylglycine transport via diffusion (extracellular to periplasm) | L-Prolinylglycine [extracellular] <-> L-Prolinylglycine [cytosol] | several | - | - | -
fatty acid peroxisomal transport | tetracosanoate [extracellular] <-> tetracosanoate [cytosol] | several | - | - | -
3-Methyl-2-oxopentanoate transport, diffusion, mitochondrial | 3MOP [extracellular] <-> 3MOP [cytosol] | several | - | - | -
catechol transport via diffusion ( periplasm) | Catechol [extracellular] <-> Catechol [cytosol] | several | - | - | -
Transport of dethiobiotin, mitochondrial | Dethiobiotin [extracellular] <-> Dethiobiotin [cytosol] | several | - | - | -
sphinganine 1-phosphate endoplasmic reticular transport | Sphinganine 1-phosphate [extracellular] <-> Sphinganine 1-phosphate [cytosol] | several | - | - | -
LalaDgluMdapDala (pentapeptide) transport via diffusion (extracellular to periplasm) | L-alanine-D-glutamate-meso-2,6-diaminoheptanedioate-D-alanine [extracellular] <-> L-alanine-D-glutamate-meso-2,6-diaminoheptanedioate-D-alanine [cytosol] | several | - | - | -
TRANS-RXN0-479.cp | Selenite [extracellular] + H2O [extracellular] + ATP [cytosol] <-> ADP [cytosol] + Phosphate [cytosol] + H+ [cytosol] + Selenite [cytosol] | several | - | - | -
TRANS-RXN0-478.cp | Selenate [extracellular] + H2O [extracellular] + ATP [cytosol] <-> ADP [cytosol] + Phosphate [cytosol] + H+ [cytosol] + Selenate [cytosol] | several | - | - | -
Acyl-[acyl-carrier-protein] transporter, mitochondrial | hexadecanoyl-acp [extracellular] <-> hexadecanoyl-acp [cytosol] | several | - | - | -
Quinolinate reversible mitochondrial transport | Quinolinate [extracellular] <-> Quinolinate [cytosol] | several | - | - | -
Mitochondrial thiamine pyrophosphate carrier 1 | TPP [extracellular] <-> TPP [cytosol] | several | - | - | -
magnesium transport in/out via permease (no H+) | Mg [extracellular] <-> Mg [cytosol] | several | 1.A.35.-.- | - | -
3-Oxalomalate transport via proton symport | 3-Oxalomalate [extracellular] + 3 H+ [extracellular] <-> 3-Oxalomalate [cytosol] + 3 H+ [cytosol] | several | - | - | -
Sulfite Reductase (methylmenaquinone) | Sulfite [extracellular] + 3 methymenaquinol 7 [extracellular] <-> 3 methylmenaquinone 7 [cytosol] + 3 H2O [cytosol] + H2S [cytosol] | several | - | - | -
Tetrathionate Reductase | Tetrathionate [extracellular] + methymenaquinol 7 [extracellular] <-> 2 H2S2O3 [cytosol] + methylmenaquinone 7 [cytosol] | several | - | - | -
Trithionate Reductase | Trithionate [extracellular] + Ubiquinol-8 [extracellular] <-> Sulfite [cytosol] + H2S2O3 [cytosol] + Ubiquinone-8 [cytosol] | several | - | - | -
sulfate transport exchange via proton symport | H+ [extracellular] + Sulfite [extracellular] <-> H+ [cytosol] + Sulfite [cytosol] | several | - | - | -
Fe (III) Reductase (methylmenaquinone 7: 2H per 2 e-) | 2 fe3 [extracellular] + methymenaquinol 7 [extracellular] <-> 2 H+ [cytosol] + 2 Fe2+ [cytosol] + methylmenaquinone 7 [cytosol] | several | - | - | -
Co(III) Reductase: S. oneidensis | methymenaquinol 7 [extracellular] + 2 Co3+ [extracellular] <-> 2 H+ [cytosol] + 2 Co2+ [cytosol] + methylmenaquinone 7 [cytosol] | several | - | - | -
citrate transport in via Co complex | H+ [extracellular] + Citrate [extracellular] + Co2+ [extracellular] <-> H+ [cytosol] + Citrate [cytosol] + Co2+ [cytosol] | several | - | - | -
JM_Cre_733 | Oxaloacetate [extracellular] + Citrate [extracellular] + H+ [extracellular] <-> Citrate [cytosol] + Oxaloacetate [cytosol] + H+ [cytosol] | several | - | - | -
sulfate transport via sodium symport | Sulfate [extracellular] + 2 Na+ [extracellular] <-> Sulfate [cytosol] + 2 Na+ [cytosol] | several | - | - | -
Acyl-[acyl-carrier-protein] transporter, mitochondrial | Acetyl-ACP [extracellular] <-> Acetyl-ACP [cytosol] | several | - | - | -
squalene endoplamic reticular transport | Supraene [extracellular] <-> Supraene [cytosol] | several | - | - | -
- | Malonyl-CoA [extracellular] <-> Malonyl-CoA [cytosol] | several | - | - | -
calcium (Ca+2) transport via diffusion (extracellular to periplasm) | Ca2+ [extracellular] <-> Ca2+ [cytosol] | several | - | - | -
nitrite Reductase (Ubiquinole-8, periplasm) | Nitrite [extracellular] + 3 Ubiquinol-8 [extracellular] + H+ [extracellular] -> 3 Ubiquinone-8 [cytosol] + 2 H2O [cytosol] + NH3 [cytosol] | several | - | - | -
Dipeptide transport (ala-leu) | L-ala-L-leu [extracellular] <-> L-ala-L-leu [cytosol] | several | - | - | -
Chloride/Proton Antiport | 2 Cl- [extracellular] + H+ [extracellular] <-> H+ [cytosol] + 2 Cl- [cytosol] | several | - | - | -
Trans-Rxnbwi-115486.Ce.Maizeexp.D-Ala-D-Ala_D-Ala-D-Ala | Ala-Ala [extracellular] <-> Ala-Ala [cytosol] | several | - | - | -
rxn11316 | 3-Methyl-2-oxobutanoate [extracellular] <-> 3-Methyl-2-oxobutanoate [cytosol] | several | - | - | -
Fructoselysine transport via proton symport (periplasm) | fructoselysine [extracellular] + H+ [extracellular] <-> H+ [cytosol] + fructoselysine [cytosol] | several | - | - | -
Dipeptide transport (ala-gln) | L-ala-L-gln [extracellular] <-> L-ala-L-gln [cytosol] | several | - | - | -
farnesyl diphosphate transport (mitochondrial) | Farnesyldiphosphate [extracellular] <-> Farnesyldiphosphate [cytosol] | several | - | - | -
fatty acid peroxisomal transport via ABC system | Tetradecenoyl-CoA [extracellular] + H2O [extracellular] + ATP [cytosol] <-> ADP [cytosol] + Phosphate [cytosol] + H+ [cytosol] + Tetradecenoyl-CoA [cytosol] | several | - | - | -
Dipeptide transport (met-ala) | L-met-L-ala [extracellular] <-> L-met-L-ala [cytosol] | several | - | - | -
TRANS-RXN0-480.cp | Selenocysteine [extracellular] <-> Selenocysteine [cytosol] | several | - | - | -
manganese transport in via permease (no H+) | Mn2+ [extracellular] <-> Mn2+ [cytosol] | several | - | - | -
all-trans-Octaprenyl diphosphate | Farnesylfarnesylgeraniol [extracellular] <-> Farnesylfarnesylgeraniol [cytosol] | several | - | - | -
Trans-Rxnavi-26433.Ce.Brachyexp.Cpd0-1133_Cpd0-1133 | Celloheptaose [extracellular] <-> Celloheptaose [cytosol] | several | - | - | -
5-Methyltetrahydrofolate mitochondrial transport via diffusion | 5-Methyltetrahydrofolate [extracellular] <-> 5-Methyltetrahydrofolate [cytosol] | several | - | - | -
- | L-Glutamate [extracellular] + L-Proline [extracellular] <-> L-Glutamate [cytosol] + L-Proline [cytosol] | several | - | - | -
aspartate-glutamate peroxisomal shuttle | L-Glutamate [extracellular] + L-Aspartate [extracellular] <-> L-Glutamate [cytosol] + L-Aspartate [cytosol] | several | - | - | -
L-Isoleucine Transport In Via Sodium Symport | L-Isoleucine [extracellular] + Na+ [extracellular] <-> L-Isoleucine [cytosol] + Na+ [cytosol] | several | - | - | -
Atp Phosphohydrolase (Polar-Amino-Acid-Importing) | L-Lysine [extracellular] + H2O [extracellular] + ATP [cytosol] -> ADP [cytosol] + Phosphate [cytosol] + L-Lysine [cytosol] + H+ [cytosol] | several | 3.6.3.21 | - | -
glucose transport via diffusion (extracellular to periplasm) | D-Glucose [extracellular] <-> D-Glucose [cytosol] | several | - | - | -
sodium independent glutamine/arginine exchange | L-Arginine [extracellular] + L-Glutamine [extracellular] <-> L-Arginine [cytosol] + L-Glutamine [cytosol] | several | - | - | -
Cotransport of L-leucine and H+ | 2 H+ [extracellular] + 2 L-Leucine [extracellular] <-> 2 H+ [cytosol] + 2 L-Leucine [cytosol] | several | - | - | -
L-Valine Transport In Via Sodium Symport | L-Valine [extracellular] + Na+ [extracellular] <-> L-Valine [cytosol] + Na+ [cytosol] | several | - | - | -
Cotransport of L-methionine and H+ | 2 L-Methionine [extracellular] + 2 H+ [extracellular] <-> 2 L-Methionine [cytosol] + 2 H+ [cytosol] | several | - | - | -
Cotransport of L-alanine and H+ | 2 L-Alanine [extracellular] + 2 H+ [extracellular] <-> 2 L-Alanine [cytosol] + 2 H+ [cytosol] | several | - | - | -
Cotransport of L-serine and H+ | 2 L-Serine [extracellular] + 2 H+ [extracellular] <-> 2 L-Serine [cytosol] + 2 H+ [cytosol] | several | - | - | -
Trans-Rxnbwi-115637.Ce.Maizeexp.Tyr_Tyr | L-Tyrosine [extracellular] + H+ [extracellular] <-> H+ [cytosol] + L-Tyrosine [cytosol] | several | 2.A.3.1.- | - | -
Cotransport of L-cysteine and H+ | 2 H+ [extracellular] + 2 L-Cysteine [extracellular] <-> 2 H+ [cytosol] + 2 L-Cysteine [cytosol] | several | - | - | -
Trans-Rxnbwi-115637.Ce.Maizeexp.Thr_Thr | H+ [extracellular] + L-Threonine [extracellular] <-> H+ [cytosol] + L-Threonine [cytosol] | several | - | - | -
Asparagine/Na+ symporter | L-Asparagine [extracellular] + Na+ [extracellular] <-> L-Asparagine [cytosol] + Na+ [cytosol] | several | - | - | -
Trans-Rxnbwi-115637.Ce.Maizeexp.Trp_Trp | L-Tryptophan [extracellular] + H+ [extracellular] <-> L-Tryptophan [cytosol] + H+ [cytosol] | several | 2.A.3.1.- | - | -
Cotransport of L-phenylalanine and H+ | 2 L-Phenylalanine [extracellular] + 2 H+ [extracellular] <-> 2 L-Phenylalanine [cytosol] + 2 H+ [cytosol] | several | - | - | -
Cotransport of L-glycine and H+ | 2 Glycine [extracellular] + 2 H+ [extracellular] <-> 2 Glycine [cytosol] + 2 H+ [cytosol] | several | - | - | -
Cotransport of L-histidine and H+ | 2 H+ [extracellular] + 2 L-Histidine [extracellular] <-> 2 H+ [cytosol] + 2 L-Histidine [cytosol] | several | - | - | -

Subsystem: Transport